One subsystem of AGORA2 Cronobacter sakazakii ES35, a genome-scale metabolic model of Cronobacter sakazakii ES35, version 2.01: 12 reactions and 18 genes.

1. Alanine Racemase, EC 5.1.1.1
   L-alanine ⇌ D-alanine  (cytosol)
   Genes: 1159614.3.2560.peg or 1159614.3.3813.peg

2. D-alanine--D-alanine ligase (EC 6.3.2.4)
   2 D-alanine + ATP → ADP + D-Alanyl-D-alanine + proton + hydrogenphosphate  (cytosol)

3. D-Amino acid dehydrogenase, EC 1.4.99.1
   D-alanine + Flavin adenine dinucleotide oxidized + Water → Flavin adenine dinucleotide reduced + Ammonium + Pyruvate  (cytosol)
   Genes: UQ1_RS0112930

4. N-Acetyl-L-Aspartate Amidohydrolase, EC 3.5.1.15
   N-acetyl-L-aspartate(2-) + Water → Acetate + L-aspartate  (cytosol)
   Genes: UQ1_RS0110125

5. Argininosuccinate Synthase, EC 6.3.4.5
   L-aspartate + ATP + L-citrulline → AMP + N(omega)-(L-Arginino)succinate + proton + Diphosphate  (cytosol)
   Genes: 1159614.3.4070_23.peg

6. Argininosuccinate Lyase, EC 4.3.2.1
   N(omega)-(L-Arginino)succinate ⇌ L-arginine + Fumarate  (cytosol)
   Genes: 1159614.3.1947_25.peg or 1159614.3.4071_26.peg

7. Asparagine Synthase (Glutamine-Hydrolysing), EC 6.3.5.4
   L-aspartate + ATP + L-glutamine + Water → AMP + L-asparagine + L-glutamate + proton + Diphosphate  (cytosol)
   Genes: 1159614.3.1546_11.peg

8. L-Asparagine:hydroxylamine gamma-aspartyltransferase
   L-asparagine + proton + Hydroxylamine ⇌ L-Aspartylhydroxamate + Ammonium  (cytosol)
   Genes: CsakCS931_RS10010 [WP_004387835.1]

9. L-Asparagine Amidohydrolase / Cyanoamino Acid Metabolism / Nitrogen Metabolism Ec:3.5.1.1 Ec:3.5.1.38
   L-asparagine + Water → L-aspartate + Ammonium  (cytosol)
   Genes: 1159614.3.1984_15.peg

10. asparagine synthetase, EC 6.3.1.1
   L-aspartate + ATP + Ammonium → AMP + L-asparagine + proton + Diphosphate  (cytosol)
   Genes: 1159614.3.3879.peg

11. L-aspartase, EC 4.3.1.1
   L-aspartate → Fumarate + Ammonium  (cytosol)
   Genes: aspA [WP_007871256.1] or UQ1_RS0118995

12. Aspartate Transaminase, EC 2.6.1.1
   2-Oxoglutarate + L-aspartate ⇌ L-glutamate + Oxaloacetate  (cytosol)
   Genes: 1159614.3.1393.peg or 1159614.3.1786.peg or 1159614.3.2181.peg or 1159614.3.2550.peg or 1159614.3.930.peg

Subsystem: Alanine and aspartate metabolism